Glycerophospholipid metabolism in Sarcophilus harrisii
Subsystem of Path2Models BMID000000142759, a genome-scale metabolic model of Sarcophilus harrisii. It holds 46 reactions and 85 genes.
The model assigns no subsystems; reactions are grouped by the KEGG pathway of their KEGG reaction, so a group may be only a fragment of its pathway. Arrows are two-way because the pipeline did not curate directions.

- H(+) + CMP + a 1-phosphatidyl-1D-myo-inositol ⇌ myo-inositol + a CDP-diacylglycerol in the intracellular. CDP-diacylglycerol:myo-inositol 3-phosphatidyltransferase (EC 2.7.8.11), encoded by CDIPT. KEGG R01802.
- H(+) + diphosphate(3-) + a CDP-diacylglycerol ⇌ H(+) + a 1,2-diacylglycerol-3-phosphate + CTP(3-) in the intracellular. CTP:phosphatidate cytidyltransferase (EC 2.7.7.41), encoded by CDS2 or CDS1. KEGG R01799.
- 1,2-diacyl-sn-glycerol + phosphate ⇌ a 1,2-diacylglycerol-3-phosphate + H2O in the intracellular. 1,2-diacyl-sn-glycerol 3-phosphate phosphohydrolase (EC 3.1.3.4, 3.1.3.81), encoded by LPIN2 or LPIN1 or LPIN3 or PLPP3 or PLPP2 or PLPP1 or DGKD or DGKE or DGKQ or DGKH or DGKG or DGKI or DGKA or DGKB. KEGG R02239.
- a 1,2-diacylglycerol-3-phosphate + CoA ⇌ 1-acyl-sn-glycerol 3-phosphate + acyl-CoA in the intracellular. acyl-CoA:1-acyl-sn-glycerol-3-phosphate 2-O-acyltransferase (EC 2.3.1.51), encoded by AGPAT3 or AGPAT1 or AGPAT2 or AGPAT4 or MBOAT2 or LCLAT1 or MBOAT1. KEGG R02241.
- CoA + 1-acyl-sn-glycerol 3-phosphate ⇌ acyl-CoA + sn-glycerol 3-phosphate(2-) in the intracellular. acyl-CoA:sn-glycerol-3-phosphate 1-O-acyltransferase (EC 2.3.1.15), encoded by GPAT4 or GPAM or GPAT3 or GPAT2. KEGG R00851.
- CoA + 1-acylglycerone 3-phosphate ⇌ acyl-CoA + glycerone phosphate in the intracellular. Acyl-CoA:glycerone-phosphate O-acyltransferase (EC 2.3.1.42), encoded by GNPAT. KEGG R01013.
- a 1,2-diacyl-sn-glycero-3-phosphocholine + CoA ⇌ acyl-CoA + 1-acylglycerophosphocholine in the intracellular. Acyl-CoA:1-acyl-sn-glycero-3-phosphocholine O-acyltransferase (EC 2.3.1.23, 2.3.1.51), encoded by LPCAT1 or LPCAT4 or LPCAT3 or LPCAT2. KEGG R01318.
- H(+) + fatty acid anion + 1-acylglycerophosphocholine ⇌ H(+) + a 1,2-diacyl-sn-glycero-3-phosphocholine + H2O in the intracellular. Phosphatidylcholine 2-acylhydrolase (EC 3.1.1.4), encoded by PLA2G12B or PLA2G4E or PLA2G4B or PLA2G10 or PLA2G6 or PLA2G4D or PLA2G4F or PLA2G1B or LOC100926134 or LOC100926652 or PLA2G4C or PLA2G4A or PLA2G2C or LOC100930545 or PLB1 or PLA2G2F or PLB1 or PLA2G2D or LOC100931036 or LOC100931218 or LOC100932477. KEGG R01313, R01315.
- 3-sn-phosphatidyl-L-serine + choline ⇌ a 1,2-diacyl-sn-glycero-3-phosphocholine + L-serine in the intracellular. R07377 (EC 2.7.8.-), encoded by PTDSS1. KEGG R07377.
- H(+) + a 1,2-diacyl-sn-glycero-3-phosphocholine + CMP ⇌ CDP-choline(1-) + 1,2-diacyl-sn-glycerol in the intracellular. CDP-choline:1,2-diacyl-sn-glycerol cholinephosphotransferase (EC 2.7.8.2), encoded by CEPT1. KEGG R01321.
- H(+) + a 1,2-diacylglycerol-3-phosphate + ADP ⇌ ATP + 1,2-diacyl-sn-glycerol in the intracellular. ATP:1,2-diacylglycerol 3-phosphotransferase (EC 2.7.1.107), encoded by DGKD or DGKE or DGKQ or DGKH or DGKG or DGKI or DGKA or DGKB or LPIN2 or LPIN1 or LPIN3 or PLPP3 or PLPP2 or PLPP1. KEGG R02240.
- H(+) + CMP + sn-glycero-3-phosphoethanolamine zwitterion ⇌ CDP-ethanolamine(1-) + 1,2-diacyl-sn-glycerol in the intracellular. CDPethanolamine:1,2-diacylglycerol ethanolaminephosphotransferase (EC 2.7.8.1), encoded by 100916697 or SELENOI or CEPT1. KEGG R02057.
- H(+) + a 1,2-diacylglycerol-3-phosphate + CDP ⇌ 1,2-diacyl-sn-glycerol + CTP(3-) in the intracellular. CTP:1,2-diacyl-sn-glycerol 3-phosphotransferase (EC 2.7.1.174), encoded by DGKD or LPIN2 or LPIN1 or DGKE or DGKQ or LPIN3 or DGKH or DGKG or DGKI or DGKA or PLPP3 or PLPP2 or DGKB or PLPP1. KEGG R09944.
- H(+) + choline phosphate + CTP(3-) ⇌ H(+) + diphosphate(3-) + CDP-choline(1-) in the intracellular. CTP:choline-phosphate cytidylyltransferase (EC 2.7.7.15), encoded by PCYT1A or PCYT1B. KEGG R01890.
- H(+) + diphosphate(3-) + CDP-ethanolamine(1-) ⇌ H(+) + phosphoethanolamine + CTP(3-) in the intracellular. CTP:ethanolamine-phosphate cytidylyltransferase (EC 2.7.7.14), encoded by PCYT2. KEGG R02038.
- H(+) + phosphoethanolamine + ADP ⇌ ethanolamine + ATP in the intracellular. ATP:ethanolamine O-phosphotransferase (EC 2.7.1.82), encoded by CHKA or ETNK1 or CHKB or ETNK2. KEGG R01468.
- ethanolamine + 3-sn-phosphatidyl-L-serine ⇌ sn-glycero-3-phosphoethanolamine zwitterion + L-serine in the intracellular. L-1-phosphatidylethanolamine:L-serine phosphatidyltransferase (EC 2.7.8.29), encoded by PTDSS2 or 100931025. KEGG R07376.
- H2O + sn-glycero-3-phosphoethanolamine zwitterion ⇌ a 1,2-diacylglycerol-3-phosphate + ethanolamine in the intracellular. Phosphatidylethanolamine phosphatidohydrolase (EC 3.1.4.4), encoded by PLD2 or PLD4 or PLD1 or 100933573. KEGG R02051.
- H(+) + a 1,2-diacylglycerol-3-phosphate + choline ⇌ a 1,2-diacyl-sn-glycero-3-phosphocholine + H2O in the intracellular. Phosphatidylcholine phosphatidohydrolase (EC 3.1.4.4), encoded by PLD2 or PLD4 or PLD1 or 100933573. KEGG R01310.
- H(+) + 2-acylglycerophosphocholine + fatty acid anion ⇌ H(+) + a 1,2-diacyl-sn-glycero-3-phosphocholine + H2O in the intracellular. Phosphatidylcholine 1-acylhydrolase (EC 3.1.1.32), encoded by LOC100932477. KEGG R01314, R01316.
- steryl ester + 1-acylglycerophosphocholine ⇌ a 1,2-diacyl-sn-glycero-3-phosphocholine + Sterol in the intracellular. Phosphatidylcholine:sterol O-acyltransferase (EC 2.3.1.43), encoded by LCAT. KEGG R02114.
- H(+) + a 1,2-diacyl-sn-glycero-3-phosphocholine + S-adenosyl-L-homocysteine ⇌ S-adenosyl-L-methionine + phosphatidyl-N,N-dimethylethanolamine in the intracellular. S-Adenosyl-L-methionine:phosphatidyl-N-dimethylethanolamine N-methyltransferase (EC 2.1.1.16, 2.1.1.71), encoded by PEMT. KEGG R01320.
- H(+) + S-adenosyl-L-homocysteine + phosphatidyl-N,N-dimethylethanolamine ⇌ S-adenosyl-L-methionine + phosphatidyl-N-methylethanolamine in the intracellular. S-Adenosyl-L-methionine:phosphatidyl-N-methylethanolamine N-methyltransferase (EC 2.1.1.16, 2.1.1.71), encoded by PEMT. KEGG R03424.
- H(+) + S-adenosyl-L-homocysteine + phosphatidyl-N-methylethanolamine ⇌ S-adenosyl-L-methionine + sn-glycero-3-phosphoethanolamine zwitterion in the intracellular. S-Adenosyl-L-methionine:phosphatidylethanolamine N-methyltransferase (EC 2.1.1.17), encoded by PEMT. KEGG R02056.
- H2O + sn-glycero-3-phosphoethanolamine zwitterion ⇌ H(+) + fatty acid anion + 1-acyl-sn-glycero-3-phosphoethanolamine in the intracellular. Phosphatidylethanolamine 2-acylhydrolase (EC 3.1.1.4), encoded by PLA2G12B or PLA2G4E or PLA2G4B or PLA2G10 or PLA2G6 or PLA2G4D or PLA2G4F or PLA2G1B or LOC100926134 or LOC100926652 or PLA2G4C or PLA2G4A or PLA2G2C or LOC100930545 or PLB1 or PLA2G2F or PLB1 or PLA2G2D or LOC100931036 or LOC100931218 or LOC100932477. KEGG R02053.
- H2O + 3-sn-phosphatidyl-L-serine ⇌ 2-acyl-sn-glycero-3-phosphoserine + fatty acid anion in the intracellular. Phosphatidylserine 1-acylhydrolase (EC 3.1.1.32), encoded by LOC100932477. KEGG R04034.
- H2O + sn-glycero-3-phosphoethanolamine zwitterion ⇌ H(+) + fatty acid anion + 2-acyl-sn-glycero-3-phosphoethanolamine in the intracellular. Phosphatidylethanolamine 1-acylhydrolase (EC 3.1.1.32), encoded by LOC100932477. KEGG R02054.
- H2O + 1-acyl-sn-glycero-3-phosphoethanolamine ⇌ H(+) + sn-glycero-3-phosphoethanolamine zwitterion + fatty acid anion in the intracellular. 1-Acyl-sn-glycero-3-phosphoethanolamine aldehydohydrolase (EC 3.1.1.5), encoded by LYPLA1 or PLB1 or PLB1 or PNPLA7. KEGG R03416.
- H2O + 2-acyl-sn-glycero-3-phosphoethanolamine ⇌ sn-glycero-3-phosphoethanolamine zwitterion + fatty acid anion in the intracellular. L-2-Lysophosphatidylethanolamine aldehydohydrolase (EC 3.1.1.5), encoded by LYPLA2 or PLB1 or PLB1 or PNPLA7. KEGG R03417.
- H2O + 2-acylglycerophosphocholine ⇌ H(+) + L-alpha-glycerophosphocholine + fatty acid anion in the intracellular. R02744 (EC 3.1.1.5), encoded by LYPLA2 or PLB1 or PLB1 or PNPLA7. KEGG R02744, R02747.
- H2O + 1-acylglycerophosphocholine ⇌ L-alpha-glycerophosphocholine + fatty acid anion in the intracellular. 1-Acyl-sn-glycero-3-phosphocholine acylhydrolase (EC 3.1.1.4, 3.1.1.5), encoded by PLA2G15 or LYPLA1 or PLB1 or PLB1 or PNPLA7. KEGG R02746, R07291.
- CoA + sn-glycero-3-phosphoethanolamine zwitterion ⇌ acyl-CoA + 1-acyl-sn-glycero-3-phosphoethanolamine in the intracellular. Acyl-CoA:1-acyl-sn-glycero-3-phosphoethanolamine O-acyltransferase (EC 2.3.1.23, 2.3.1.51), encoded by LPCAT4 or LPCAT3 or MBOAT2 or MBOAT1. KEGG R04480.
- CoA + a 1-phosphatidyl-1D-myo-inositol ⇌ acyl-CoA + 1-acylglycerophosphoinositol in the intracellular. acyl-CoA:1-acyl-sn-glycero-3-phosphoinositol O-acyltransferase (EC 2.3.1.-, 2.3.1.51), encoded by MBOAT7 or AGPAT3 or AGPAT4 or LCLAT1. KEGG R09034.
- CoA + a cardiolipin ⇌ a monolysocardiolipin + acyl-CoA in the intracellular. R09037 (EC 2.3.1.-), encoded by TAFAZZIN or LCLAT1. KEGG R09037.
- CoA + sn-glycerol 3-phosphate(2-) ⇌ acyl-CoA + 1-acyl-sn-glycero-3-phosphoglycerol in the intracellular. acyl-CoA:1-acyl-sn-glycero-3-phosphoglycerol O-acyltransferase (EC 2.3.1.-, 2.3.1.51), encoded by LPCAT1 or LPCAT4 or LPGAT1 or LCLAT1 or LPCAT2. KEGG R09036.
- CoA + 3-sn-phosphatidyl-L-serine ⇌ 1-acyl-sn-glycero-3-phosphoserine + acyl-CoA in the intracellular. acyl-CoA:1-acyl-sn-glycero-3-phosphoserine O-acyltransferase (EC 2.3.1.-, 2.3.1.51), encoded by LPCAT4 or LPCAT3 or MBOAT2 or MBOAT1. KEGG R09035.
- H(+) + 3-sn-phosphatidyl-L-serine ⇌ CO(2) + sn-glycero-3-phosphoethanolamine zwitterion in the intracellular. Phsophatidyl-L-serine carboxy-lyase (EC 4.1.1.65), encoded by 100931025 or PTDSS2. KEGG R02055.
- H(+) + NADH(2-) + glycerone phosphate ⇌ sn-glycerol 3-phosphate(2-) + NAD(+) in the intracellular. sn-Glycerol-3-phosphate:NAD+ 2-oxidoreductase (EC 1.1.1.261, 1.1.1.8, 1.1.1.94), encoded by GPD1. KEGG R00842.
- H(+) + sn-glycerol 3-phosphate(2-) + FAD ⇌ H(+) + FADH2 + glycerone phosphate in the intracellular. sn-Glycerol-3-phosphate:(acceptor) 2-oxidoreductase (EC 1.1.5.3, 1.1.99.5), encoded by GPD2. KEGG R00848.
- H2O + CDP-glycerol(2-) ⇌ 2 H(+) + CMP + sn-glycerol 3-phosphate(2-) in the intracellular. CDPglycerol phosphoglycerohydrolase (EC 3.6.1.16), encoded by ADPRM. KEGG R00855.
- H(+) + CMP + 3-(3-sn-phosphatidyl)-sn-glycerol 1-phosphate ⇌ a CDP-diacylglycerol + sn-glycerol 3-phosphate(2-) in the intracellular. CDP-diacylglycerol:sn-glycerol-3-phosphate 3-phosphatidyltransferase (EC 2.7.8.5), encoded by PGS1. KEGG R01801.
- H(+) + CMP + a cardiolipin ⇌ a CDP-diacylglycerol + sn-glycerol 3-phosphate(2-) in the intracellular. CDP-diacylglycerol:phosphatidylglycerol 3-phosphatidyltransferase (EC 2.7.8.-, 2.7.8.5), encoded by CRLS1. KEGG R02030.
- alditol + a cardiolipin ⇌ 2 sn-glycerol 3-phosphate(2-) in the intracellular. R07390 (EC 2.7.8.-), encoded by CRLS1. KEGG R07390.
- H(+) + choline phosphate + ADP ⇌ ATP + choline in the intracellular. ATP:choline phosphotransferase (EC 2.7.1.32), encoded by CHKA or CHKB. KEGG R01021.
- H2O + acetylcholine ⇌ H(+) + acetate + choline in the intracellular. Acetylcholine aectylhydrolase (EC 3.1.1.7, 3.1.1.8), encoded by ACHE. KEGG R01026.
- H2O + choline phosphate ⇌ phosphate + choline in the intracellular. Phosphocholine phosphohydrolase (EC 2.7.7.15, 3.1.3.75), encoded by CHKA or CHKB. KEGG R06871.